Leaf299 (apachecolab/GEM-Generation-Pipeline): Purine synthesis
Organism: an organism or community that the file does not name
12 reactions and 12 genes.

1. Adenylsuccinate lyase (ADSL1r), EC 4.3.2.2
   N6-(1,2-Dicarboxyethyl)-AMP <-> AMP + Fumarate  (cytosol)
   Genes: WP_055785937.1
   Rhea 16853, 16854; KEGG R01083; MetaNetX MNXR190613

2. Adenylosuccinate lyase (ADSL2r), EC 4.3.2.2
   (S)-2-[5-Amino-1-(5-phospho-D-ribosyl)imidazole-4-carboxamido]succinate <-> 5-Amino-1-(5-Phospho-D-ribosyl)imidazole-4-carboxamide + Fumarate  (cytosol)
   Genes: WP_055785937.1
   Rhea 23920, 23921; KEGG R04559; MetaNetX MNXR189171

3. Phosphoribosylaminoimidazolecarboxamide formyltransferase (AICART), EC 2.1.2.3
   10-Formyltetrahydrofolate + 5-Amino-1-(5-Phospho-D-ribosyl)imidazole-4-carboxamide <-> 5-Formamido-1-(5-phospho-D-ribosyl)imidazole-4-carboxamide + 5,6,7,8-Tetrahydrofolate  (cytosol)
   Genes: WP_055787521.1
   Rhea 22192, 22193; KEGG R04560; MetaNetX MNXR190625

4. IMP cyclohydrolase (IMPC), EC 2.1.2.3, 3.5.4.10
   H_2O + IMP <-> 5-Formamido-1-(5-phospho-D-ribosyl)imidazole-4-carboxamide  (cytosol)
   Genes: WP_055787521.1
   Rhea 18445, 18446; KEGG R01127; MetaNetX MNXR188247

5. Phosphoribosylglycinamide formyltransferase (GARFT), EC 2.1.2.2
   10-Formyltetrahydrofolate + N1-(5-Phospho-D-ribosyl)glycinamide <-> N2-Formyl-N1-(5-phospho-D-ribosyl)glycinamide + H+ + 5,6,7,8-Tetrahydrofolate  (cytosol)
   Genes: WP_055787518.1
   Rhea 15053, 15054; KEGG R04325; MetaNetX MNXR165700

6. Phosphoribosylformylglycinamidine synthase (PRFGS), EC 6.3.5.3
   ATP + N2-Formyl-N1-(5-phospho-D-ribosyl)glycinamide + L-Glutamine + H_2O -> ADP + 2-(Formamido)-N1-(5-phospho-D-ribosyl)acetamidine + L-Glutamate + 2 H+ + Phosphate  (cytosol)
   Genes: WP_055794302.1 or (WP_055794275.1 and WP_055794300.1)
   Rhea 17129, 17130; KEGG R04463; MetaNetX MNXR165854

7. Phosphoribosylaminoimidazole synthase (PRAIS), EC 6.3.3.1
   ATP + 2-(Formamido)-N1-(5-phospho-D-ribosyl)acetamidine -> ADP + 5-amino-1-(5-phospho-D-ribosyl)imidazole + H+ + Phosphate  (cytosol)
   Genes: WP_055789240.1
   Rhea 23032, 23033; KEGG R04208; MetaNetX MNXR108734

8. Phosphoribosylaminoimidazole carboxylase (AIRCr), EC 4.1.1.21
   5-amino-1-(5-phospho-D-ribosyl)imidazole + CO_2 <-> 5-amino-1-(5-phospho-D-ribosyl)imidazole-4-carboxylate + H+  (cytosol)
   Genes: WP_055789047.1 and WP_107574809.1
   Rhea 10792, 10793; KEGG R04209; MetaNetX MNXR108735

9. Phosphoribosylaminoimidazolesuccinocarboxamide synthase (PRASCSi), EC 6.3.2.6
   5-amino-1-(5-phospho-D-ribosyl)imidazole-4-carboxylate + L-Aspartate + ATP -> (S)-2-[5-Amino-1-(5-phospho-D-ribosyl)imidazole-4-carboxamido]succinate + ADP + H+ + Phosphate  (cytosol)
   Genes: WP_055789156.1
   Rhea 22628, 22629; KEGG R04591; MetaNetX MNXR192576

10. Phosphoribosylformylglycinamidine synthase (PRFGS_1), EC 6.3.5.3
   ATP + N2-Formyl-N1-(5-phospho-D-ribosyl)glycinamide + L-Glutamine + H_2O -> ADP + 2-(Formamido)-N1-(5-phospho-D-ribosyl)acetamidine + L-Glutamate + 2 H+ + Phosphate  (cytosol)
   Genes: WP_055794302.1
   Rhea 17129, 17130; KEGG R04463; MetaNetX MNXR165854

11. Glutamine phosphoribosyldiphosphate amidotransferase (GLUPRT), EC 2.4.2.14
   L-Glutamine + H_2O + 5-Phospho-alpha-D-ribose 1-diphosphate -> L-Glutamate + Diphosphate + 5-Phospho-beta-D-ribosylamine  (cytosol)
   Genes: WP_055789236.1
   Rhea 14905, 14906; KEGG R01072; MetaNetX MNXR188137

12. Phosphoribosylglycinamide synthase (PRAGSr), EC 6.3.4.13
   ATP + Glycine + 5-Phospho-beta-D-ribosylamine <-> ADP + N1-(5-Phospho-D-ribosyl)glycinamide + H+ + Phosphate  (cytosol)
   Genes: WP_055789220.1
   KEGG R04144; MetaNetX MNXR188698